One subsystem of AGORA2 Salmonella enterica subsp enterica serovar Montevideo str CT 02035278, a genome-scale metabolic model of Salmonella enterica subsp enterica serovar Montevideo str CT 02035278, version 2.01: 183 reactions and 4 genes.

reaction | equation | compartment | EC | gene rule | PMID
1-hydroxy S-ibuprofen beta-glucuronidase | 1-hydroxy S-ibuprofen-glucuronide + H2O => 1-hydroxy S-ibuprofen + D-glucuronate + H+ | cytosol | - | 984240.3.2786_56.peg | -
1-OH-midazolam-glucuronide beta-glucuronidase | 1-OH-midazolam-glucuronide + H2O => 1-OH-midazolam + D-glucuronate | cytosol | - | 984240.3.2786_56.peg | -
2-hydroxy-atorvastatin-acyl-glucuronide beta-glucuronidase | 2-hydroxy-atorvastatin-acyl-glucuronide + H2O => 2-hydroxy-atorvastatin-acid / ortho-hydroxy-atorvastatin acid + D-glucuronate + H+ | cytosol | - | 984240.3.2786_56.peg | -
2-hydroxy-atorvastatin-lactone-glucuronide beta-glucuronidase | 2-hydroxy-atorvastatin-lactone-glucuronide + H2O => 2-hydroxy-atorvastatin-lactone / ortho-hydroxy-atorvastatin lactone + D-glucuronate | cytosol | - | 984240.3.2786_56.peg | -
2-hydroxy-S-ibuprofen beta-glucuronidase | 2-hydroxy S-ibuprofen-glucuronide + H2O => 2-hydroxy-S-ibuprofen + D-glucuronate + H+ | cytosol | - | 984240.3.2786_56.peg | -
2-Hydroxy Carbamazepine Glucuronide beta-glucuronidase | 2-Hydroxy Carbamazepine Glucuronide + H2O => 2-Hydroxycarbamazepine + D-glucuronate | cytosol | - | 984240.3.2786_56.peg | -
2-Hydroxymetronidazole Glucuronide beta-glucuronidase | 2-Hydroxymetronidazole Glucuronide + H2O => 2-Hydroxymetronidazole + D-glucuronate | cytosol | - | 984240.3.2786_56.peg | -
3-hydroxy S-ibuprofen beta-glucuronidase | 3-hydroxy S-ibuprofen-glucuronide + H2O => 3-hydroxy S-ibuprofen + D-glucuronate + H+ | cytosol | - | 984240.3.2786_56.peg | -
3-Hydroxy Carbamazepine Glucuronide beta-glucuronidase | 3-Hydroxy Carbamazepine Glucuronide + H2O => 3-Hydroxycarbamazepine + D-glucuronate | cytosol | - | 984240.3.2786_56.peg | -
3-Hydroxydesloratadine Glucuronide beta-glucuronidase | 3-Hydroxydesloratadine Glucuronide + H2O => 3-Hydroxydesloratadine + D-glucuronate | cytosol | - | 984240.3.2786_56.peg | -
3-Hydroxy N-Desethylamiodarone Glucuronide (3-Hydroxy_MDEA_Glc) (M15) beta-glucuronidase | 3-Hydroxy N-Desethylamiodarone Glucuronide (3-Hydroxy_MDEA_Glc) (M15) + H2O => 3-Hydroxy N-Desethylamiodarone (3-Hydroxy_MDEA) (M8) + D-glucuronate | cytosol | - | 984240.3.2786_56.peg | -
3-Hydroxymorphinan O-Glucuronide beta-glucuronidase | 3-Hydroxymorphinan O-Glucuronide + H2O => 3-Hydroxymorphinan + D-glucuronate | cytosol | - | 984240.3.2786_56.peg | -
4-Dehydroxytempol 1-O-Glucuronide beta-glucuronidase | 4-Dehydroxytempol 1-O-Glucuronide + H2O => 4-Dehydroxytempol + D-glucuronate + H+ | cytosol | - | 984240.3.2786_56.peg | -
4-OH-midazolam-glucuronide beta-glucuronidase | 4-OH-midazolam-glucuronide + H2O => 4-OH-midazolam + D-glucuronate | cytosol | - | 984240.3.2786_56.peg | -
4-Hydroxydiclofenac Glucuronide beta-glucuronidase | 4-Hydroxydiclofenac Glucuronide + H2O => 4-Hydroxydiclofenac + D-glucuronate + H+ | cytosol | - | 984240.3.2786_56.peg | -
4-Hydroxybenzyl Ketoprofen Glucuronide beta-glucuronidase | 4-Hydroxybenzyl Ketoprofen Glucuronide + H2O => 4-Hydroxybenzyl Ketoprofen + D-glucuronate + H+ | cytosol | - | 984240.3.2786_56.peg | -
4-Hydroxy Levamisole Glucuronide beta-glucuronidase | 4-Hydroxy Levamisole Glucuronide + H2O => 4-Hydroxy Levamisole (M1) + D-glucuronate | cytosol | - | 984240.3.2786_56.peg | -
4-Hydroxymethamphetamine Glucuronide beta-glucuronidase | 4-Hydroxymethamphetamine Glucuronide + H2O => 4-Hydroxymethamphetamine + D-glucuronate + H+ | cytosol | - | 984240.3.2786_56.peg | -
4-Hydroxypropranolol Glucuronide beta-glucuronidase | 4-Hydroxypropranolol Glucuronide + H2O => 4-Hydroxypropanolol + D-glucuronate | cytosol | - | 984240.3.2786_56.peg | -
4-Hydroxy Triazolam Glucuronide beta-glucuronidase | 4-Hydroxy Triazolam Glucuronide + H2O => 4-Hydroxytriazolam + D-glucuronate | cytosol | - | 984240.3.2786_56.peg | -
4-Hydroxyvoriconazole Glucuronide beta-glucuronidase | 4-Hydroxyvoriconazole Glucuronide + H2O => 4-Hydroxyvoriconazole + D-glucuronate + H+ | cytosol | - | 984240.3.2786_56.peg | -
Dihydrouracil Dehydrogenase (NADP) (5,6-dihydro-fluorouracil) | 5,6-Dihydro-5-fluorouracil + NADP+ <=> 5-Fluorouracil + H+ + NADPH | cytosol | - | 984240.3.539_36.peg | -
5-hydroxy-fluvastatin-glucuronide beta-glucuronidase | 5-hydroxy-fluvastatin-glucuronide + H2O => 5-hydroxy-fluvastatin + D-glucuronate | cytosol | - | 984240.3.2786_56.peg | -
5-Hydroxy-Sulfapyridine-O-Glucuronide beta-glucuronidase | 5-Hydroxy-Sulfapyridine-O-Glucuronide + H2O => 5-Hydroxy-Sulfapyridine + D-glucuronate + H+ | cytosol | - | 984240.3.2786_56.peg | -
6-beta-OH-gliclazide-glucuronide beta-glucuronidase | 6-beta-OH-gliclazide-glucuronide + H2O => 6-beta-OH-gliclazide + D-glucuronate | cytosol | - | 984240.3.2786_56.peg | -
6-hydroxy-fluvastatin-glucuronide beta-glucuronidase | 6-hydroxy-fluvastatin-glucuronide + H2O => 6-hydroxy-fluvastatin + D-glucuronate | cytosol | - | 984240.3.2786_56.peg | -
7-beta-OH-gliclazide beta-glucuronidase | 7-beta-OH-gliclazide-glucuronide + H2O => 7-beta-OH-gliclazide + D-glucuronate | cytosol | - | 984240.3.2786_56.peg | -
7-hydroxy-Efavirenz Glucuronide beta-glucuronidase | 7-hydroxy-Efavirenz Glucuronide + H2O => 7-hydroxy-Efavirenz + D-glucuronate + H+ | cytosol | - | 984240.3.2786_56.peg | -
8 14-Dihydroxyefavirenz Glucuronide beta-glucuronidase | 8,14-Dihydroxyefavirenz Glucuronide + H2O => 8,14-Dihydroxyefavirenz + D-glucuronate + H+ | cytosol | - | 984240.3.2786_56.peg | -
8-hydroxy-Efavirenz Glucuronide beta-glucuronidase | 8-hydroxy-Efavirenz Glucuronide + H2O => 8-hydroxy-Efavirenz + D-glucuronate + H+ | cytosol | - | 984240.3.2786_56.peg | -
5-aminosalicylic acid acetylation | 5-Aminosalicylic Acid (Mesalamine) + Acetyl-CoA => N-Acetyl-5-Aminosalicylic Acid + CoA | cytosol | - | 984240.3.3755_48.peg | -
Acetaminophen glucuronide beta-glucuronidase | Acetaminophen glucuronide + H2O => acetaminophen/ paracetamol + D-glucuronate | cytosol | - | 984240.3.2786_56.peg | -
Acetaminophen Glucuronide beta-glucuronidase | Acetaminophen Glucuronide + H2O => acetaminophen/ paracetamol + D-glucuronate | cytosol | - | 984240.3.2786_56.peg | -
Acetyl 4-Aminobenzoylglycine Glucuronide beta-glucuronidase | Acetyl 4-Aminobenzoylglycine Glucuronide + H2O => Acetyl 4-Aminobenzoylglycine + D-glucuronate | cytosol | - | 984240.3.2786_56.peg | -
4-Hydroxyalprazolam Glucuronide beta-glucuronidase | 4-Hydroxyalprazolam Glucuronide + H2O => 4-Hydroxyalprazolam + D-glucuronate | cytosol | - | 984240.3.2786_56.peg | -
Alpha-Hydroxyalprazolam Glucuronide beta-glucuronidase | Alpha-Hydroxyalprazolam Glucuronide + H2O => Alpha-Hydroxyalprazolam + D-glucuronate | cytosol | - | 984240.3.2786_56.peg | -
Desmethylalfentanil Glucuronide (AM14 Glucuronide) beta-glucuronidase | Desmethylalfentanil Glucuronide (AM14 Glucuronide) + H2O => Desmethylalfentanil (AM14) + D-glucuronate + H+ | cytosol | - | 984240.3.2786_56.peg | -
AM1c-glucuronide (cyclosporine) beta-glucuronidase | AM1c-glucuronide (cyclosporine) + H2O => AM1c (cyclosporine) + D-glucuronate | cytosol | - | 984240.3.2786_56.peg | -
N-(4-Hydroxyphenyl)Propanamide Glucuronide (AM5 Glucuronide) beta-glucuronidase | N-(4-Hydroxyphenyl)Propanamide Glucuronide (AM5 Glucuronide) + H2O => N-(4-Hydroxyphenyl)Propanamide (AM5) + D-glucuronate + H+ | cytosol | - | 984240.3.2786_56.peg | -
Desmethylnoralfentanil Glucuronide (AM6 Glucuronide) beta-glucuronidase | Desmethylnoralfentanil Glucuronide (AM6 Glucuronide) + H2O => Desmethylnoralfentanil (AM6) + D-glucuronate + H+ | cytosol | - | 984240.3.2786_56.peg | -
Carboxylamiodarone Glucuronide (M19) beta-glucuronidase | Carboxylamiodarone Glucuronide (M19) + H2O => Carboxylamiodarone (M12) + D-glucuronate + H+ | cytosol | - | 984240.3.2786_56.peg | -
Amiodarone Glucuronide (M16) beta-glucuronidase | Amiodarone Glucuronide (M16) + H2O => Amiodarone + D-glucuronate + H+ | cytosol | - | 984240.3.2786_56.peg | -
Amantadine M6 Glucuronide beta-glucuronidase | Amantadine M6 Glucuronide + H2O => Oxidation Product Of M3 M6 + D-glucuronate | cytosol | - | 984240.3.2786_56.peg | -
4-Aminobenzoylglycine Glucuronide beta-glucuronidase | 4-Aminobenzoylglycine Glucuronide + H2O => 4-Aminobenzoylglycine + D-glucuronate | cytosol | - | 984240.3.2786_56.peg | -
atorvastatin-acyl-glucuronide / G2 beta-glucuronidase | atorvastatin-acyl-glucuronide / G2 => atorvastatin-lactone + D-glucuronate | cytosol | - | 984240.3.2786_56.peg | -
atorvastatin-ether-glucuronide -G1 beta-glucuronidase | atorvastatin-ether-glucuronide -G1 + 2 H2O => atorvastatin-acid + 2 D-glucuronate | cytosol | - | 984240.3.2786_56.peg | -
atorvastatin-lactone-ether-glucuronide / G3 beta-glucuronidase | atorvastatin-lactone-ether-glucuronide / G3 + H2O => atorvastatin-lactone + D-glucuronate | cytosol | - | 984240.3.2786_56.peg | -
Bis-(P-Hydroxy-Phenyl)-Pyridyl-2-Methane Glucuronide beta-glucuronidase | Bis-(P-Hydroxy-Phenyl)-Pyridyl-2-Methane Glucuronide + H2O => (Bis-(P-Hydroxyphenyl)-Pyridyl-2-Methane + D-glucuronate + H+ | cytosol | - | 984240.3.2786_56.peg | -
BILR M10 beta-glucuronidase | BILR M10 + H2O => BILR 355 + D-glucuronate + H+ | cytosol | - | 984240.3.2786_56.peg | -
BILR M12 beta-glucuronidase | BILR M12 + H2O => BILR M7 + D-glucuronate + H+ | cytosol | - | 984240.3.2786_56.peg | -
BILR M15 beta-glucuronidase | BILR M15 + H2O => BILR M14 + D-glucuronate + H+ | cytosol | - | 984240.3.2786_56.peg | -
BILR M16 beta-glucuronidase | BILR M16 + H2O => BILR 355 + D-glucuronate + H+ | cytosol | - | 984240.3.2786_56.peg | -
Bosentan Glucuronide beta-glucuronidase | Bosentan Glucuronide + H2O => Bosentan + D-glucuronate + H+ | cytosol | - | 984240.3.2786_56.peg | -
Benzoic Acid Glucuronide beta-glucuronidase | Benzoic Acid Glucuronide + H2O => benzoate + D-glucuronate + H+ | cytosol | - | 984240.3.2786_56.peg | -
Chloramphenicol Microbiota nitroreduction, periplasmatic | Chloramphenicol [periplasm] + H+ [cytosol] + NADPH [cytosol] <=> H2O [cytosol] + NADP+ [cytosol] + Nitrosochloramphenicol [periplasm] | several | - | - | -
S-carboxy ibuprofen beta-glucuronidase | S-carboxy ibuprofen glucuronide + H2O => S-carboxy ibuprofen + D-glucuronate + H+ | cytosol | - | 984240.3.2786_56.peg | -
Carbamazepine Glucuronide beta-glucuronidase | Carbamazepine Glucuronide + H2O => Carbamazepine + D-glucuronate | cytosol | - | 984240.3.2786_56.peg | -
Cytochrome Cbb3 oxidase (Ubiquinol), periplasmatic | 4 H+ [cytosol] + 0.5 O2 [cytosol] + Ubiquinol-8 [cytosol] => H2O [cytosol] + 4 H+ [periplasm] + Ubiquinone-8 [cytosol] | several | - | - | -
CD6168 Glucuronide beta-glucuronidase | CD6168 Glucuronide + H2O => CD6168 + D-glucuronate + 2 H+ | cytosol | - | 984240.3.2786_56.peg | -
Chloramphenicol 3-Glucuronide beta-glucuronidase | Chloramphenicol 3-Glucuronide + H2O => Chloramphenicol + D-glucuronate | cytosol | - | 984240.3.2786_56.peg | -
Carboxycelecoxib Glucuronide beta-glucuronidase | Carboxycelecoxib Glucuronide + H2O => Carboxycelecoxib + D-glucuronate + H+ | cytosol | - | 984240.3.2786_56.peg | -
Celecoxib Glucuronide beta-glucuronidase | Celecoxib Glucuronide + H2O => Celecoxib + D-glucuronate | cytosol | - | 984240.3.2786_56.peg | -
Clopidogrel Acyl-Beta-D-Glucuronide beta-glucuronidase | Clopidogrel Acyl-Beta-D-Glucuronide + H2O => Clopidogrel Carboxylic Acid + D-glucuronate | cytosol | - | 984240.3.2786_56.peg | -
cerivastatin-M1-glucuronide beta-glucuronidase | cerivastatin-M1-glucuronide + H2O => cerivastatin-M1 + D-glucuronate | cytosol | - | 984240.3.2786_56.peg | -
cerivastatin-M23-glucuronide beta-glucuronidase | cerivastatin-M23-glucuronide + H2O => cerivastatin-M23 + D-glucuronate | cytosol | - | 984240.3.2786_56.peg | -
Clonazepam Microbiota nitroreduction, periplasmatic | Clonazepam [periplasm] + 3 H+ [cytosol] + 3 NADPH [cytosol] <=> 7-Aminoclonazepam [periplasm] + 2 H2O [cytosol] + 3 NADP+ [cytosol] | several | - | - | -
Deaminated Amiodarone Glucuronide (M14) beta-glucuronidase | Deaminated Amiodarone Glucuronide (M14) + H2O => Deaminated Amiodarone (M5) + D-glucuronate | cytosol | - | 984240.3.2786_56.peg | -
Diclofenac Acyl Glucuronide beta-glucuronidase | Diclofenac Acyl Glucuronide + H2O => Diclofenac + D-glucuronate + H+ | cytosol | - | 984240.3.2786_56.peg | -
Di-N-Desethylamiodarone Glucuronide Conjugate (DDEA_Glc) beta-glucuronidase | Di-N-Desethylamiodarone Glucuronide Conjugate (DDEA_Glc) + H2O => Di-N-Desethylamiodarone (DDEA) + D-glucuronate | cytosol | - | 984240.3.2786_56.peg | -
Desmethylastemozole Glucuronide beta-glucuronidase | Desmethylastemozole Glucuronide + H2O => Desmethylastemizole + D-glucuronate | cytosol | - | 984240.3.2786_56.peg | -
Digoxin 16-Glucuronide beta-glucuronidase | Digoxin 16-Glucuronide + H2O => Digoxin + D-glucuronate + H+ | cytosol | - | 984240.3.2786_56.peg | -
Deleobuvir Glucuronide beta-glucuronidase | Deleobuvir Glucuronide + H2O => Deleobuvir + D-glucuronate + 2 H+ | cytosol | - | 984240.3.2786_56.peg | -
Donepezil Metabolite M11 beta-glucuronidase | Donepezil Metabolite M11 + H2O => 6-O-Desmethyldonepezil + D-glucuronate | cytosol | - | 984240.3.2786_56.peg | -
Donepezil Metabolite M12 beta-glucuronidase | Donepezil Metabolite M12 + H2O => 5-O-Desmethyl Donepezil + D-glucuronate | cytosol | - | 984240.3.2786_56.peg | -
Donepezil Metabolite M13 beta-glucuronidase | Donepezil Metabolite M13 + H2O => Donepezil Metabolite M9 + D-glucuronate | cytosol | - | 984240.3.2786_56.peg | -
Donepezil Metabolite M14 beta-glucuronidase | Donepezil Metabolite M14 + H2O => Donepezil Metabolite M9 + D-glucuronate | cytosol | - | 984240.3.2786_56.peg | -
Etravarine Dihydroxylated Glucuronide beta-glucuronidase | Etravarine Dihydroxylated Glucuronide + H2O => Etravarine Dihydroxylated (M4, M5, M6) + D-glucuronate + H+ | cytosol | - | 984240.3.2786_56.peg | -
Dihydroxyvoriconazole Glucuronide beta-glucuronidase | Dihydroxyvoriconazole Glucuronide + H2O => Dihydroxyvoriconazole + D-glucuronate + H+ | cytosol | - | 984240.3.2786_56.peg | -
Dextrorphan O-Glucuronide beta-glucuronidase | Dextrorphan O-Glucuronide + H2O => Dextrorphan + D-glucuronate + H+ | cytosol | - | 984240.3.2786_56.peg | -
Efavirenz Glucuronide beta-glucuronidase | Efavirenz Glucuronide + H2O => Efavirenz + D-glucuronate + H+ | cytosol | - | 984240.3.2786_56.peg | -
Eltrombopag Glucuronide (M2) beta-glucuronidase | Eltrombopag Glucuronide (M2) + H2O => Eltrombopag + D-glucuronate + H+ | cytosol | - | 984240.3.2786_56.peg | -
Eltrombopag M4 (Glucuronide Conjugate) beta-glucuronidase | Eltrombopag M4 (Glucuronide Conjugate) + H2O => D-glucuronate + H+ + Sb_Y (Intermediate Of M4) | cytosol | - | 984240.3.2786_56.peg | -
Estradiol-17-glucuronide beta-glucuronidase | 17beta-estradiol 3-glucosiduronic acid + H2O => Estradiol c + D-glucuronate + H+ | cytosol | - | 984240.3.2786_56.peg | -
Estriol-16-glucuronide beta-glucuronidase | 16-Glucuronide-estriol + H2O => Estriol c + D-glucuronate + H+ | cytosol | - | 984240.3.2786_56.peg | -
Estrone-3-glucuronide beta-glucuronidase | estrone 3-glucosiduronic acid + H2O => Estrone cytosol + D-glucuronate + H+ | cytosol | - | 984240.3.2786_56.peg | -
Ezetimibe Glucuronide beta-glucuronidase | Ezetimibe Glucuronide + H2O => Ezetimibe + D-glucuronate | cytosol | - | 984240.3.2786_56.peg | -
Cytosine Deaminase (5-Fluorocytosine) | 5-Fluorocytosine + H2O + H+ => 5-Fluorouracil + Ammonium | cytosol | - | 984240.3.1282.peg | -
fluvstatin-glucuronide beta-glucuronidase | fluvstatin-glucuronide + H2O => fluvastatin + D-glucuronate | cytosol | - | 984240.3.2786_56.peg | -
des-isopropyl-dihydro-fluvastatin-tetranor-glucuronide beta-glucuronidase | des-isopropyl-dihydro-fluvastatin-tetranor-glucuronide + H2O => des-isopropyl-dihydro-fluvastatin-tetranor + D-glucuronate | cytosol | - | 984240.3.2786_56.peg | -
Galantamine Glucuronide beta-glucuronidase | Galantamine Glucuronide + H2O => D-glucuronate + Galantamine | cytosol | - | 984240.3.2786_56.peg | -
Gemfibrozil 1-O-Beta-Glucuronide beta-glucuronidase | Gemfibrozil 1-O-Beta-Glucuronide + H2O => D-glucuronate + Gemfibrozil + H+ | cytosol | - | 984240.3.2786_56.peg | -
M3 Glucuronide beta-glucuronidase | M3 Glucuronide + H2O => D-glucuronate + Gemfibrozil M3 (Benzoic Acid Metabolite) + H+ | cytosol | - | 984240.3.2786_56.peg | -
M2 Glucuronide beta-glucuronidase | M2 Glucuronide + H2O => D-glucuronate + Gemfibrozil M2 (Benzyl Alcohol Metabolite) + H+ | cytosol | - | 984240.3.2786_56.peg | -
M1 Glucuronide beta-glucuronidase | M1 Glucuronide + H2O => D-glucuronate + Gemfibrozil M1 (4-Ring Hydroxylated Metabolite) + H+ | cytosol | - | 984240.3.2786_56.peg | -
glucuronide-thiomethyl-acetaminophen conjugate beta-glucuronidase | glucuronide-thiomethyl-acetaminophen conjugate + H2O => D-glucuronate + thiomethyl-conjugate-acetaminophen | cytosol | - | 984240.3.2786_56.peg | -
H+/K+ Gastric/Non-Gastric P-ATPase And ABC ATPase, periplasmatic | ATP [cytosol] + H2O [cytosol] + potassium [periplasm] => ADP [cytosol] + H+ [periplasm] + potassium [cytosol] + phosphate [cytosol] | several | 3.6.3.10, 3.6.3.12 | - | -
Hesperetin 3 7-Diglucuronide beta-glucuronidase | H2O + Hesperetin 3,7-Diglucuronide => D-glucuronate + Hesperetin 7-O-Glucuronide (Aglycone Of Hesperidin) | cytosol | - | 984240.3.2786_56.peg | -
Hesperetin 7-O-Glucuronide (Aglycone Of Hesperidin) beta-glucuronidase | H2O + Hesperetin 7-O-Glucuronide (Aglycone Of Hesperidin) => D-glucuronate + Hesperetin | cytosol | - | 984240.3.2786_56.peg | -
Hesperetin 3 7-Diglucuronide beta-glucuronidase | H2O + Hesperetin 3,7-Diglucuronide => D-glucuronate + Hesperetin 3-O-Glucuronide (Aglycone Of Hesperidin) | cytosol | - | 984240.3.2786_56.peg | -
Hesperetin 3-O-Glucuronide (Aglycone Of Hesperidin) beta-glucuronidase | H2O + Hesperetin 3-O-Glucuronide (Aglycone Of Hesperidin) => D-glucuronate + Hesperetin | cytosol | - | 984240.3.2786_56.peg | -
Hesperetin 3-O-Glucuronide 7-Sulfate beta-glucuronidase | H2O + Hesperetin 3-O-Glucuronide 7-Sulfate => D-glucuronate + H+ + Hesperetin 7-O-Sulfate | cytosol | - | 984240.3.2786_56.peg | -
Hesperetin 7-O-Glucuronide 3-Sulfate beta-glucuronidase | H2O + Hesperetin 7-O-Glucuronide 3-Sulfate => D-glucuronate + H+ + Hesperetin 3-O-Sulfate | cytosol | - | 984240.3.2786_56.peg | -
ibuprofen acyl glucuronide beta-glucuronidase | H2O + ibuprofen acyl glucuronide => D-glucuronate + H+ + ibuprofen-S | cytosol | - | 984240.3.2786_56.peg | -
Indomethacin Glucuronide beta-glucuronidase | H2O + Indomethacin Glucuronide => D-glucuronate + H+ + Indomethacin | cytosol | - | 984240.3.2786_56.peg | -
Indanyl Glucuronide M1 beta-glucuronidase | H2O + Indanyl Glucuronide M1 => D-glucuronate + H+ + Indinavir | cytosol | - | 984240.3.2786_56.peg | -
5-aminosalicylic acid acetylation | Acetyl-CoA + Isoniazid <=> N-Acetylisoniazid + CoA | cytosol | - | 984240.3.3755_48.peg | -
Isosorbide 5-Mononitrate 2-Beta-D-Glucuronide beta-glucuronidase | H2O + Isosorbide 5-Mononitrate 2-Beta-D-Glucuronide => D-glucuronate + Isosorbide 5-Mononitrate | cytosol | - | 984240.3.2786_56.peg | -
Ketoprofen Glucuronide beta-glucuronidase | H2O + Ketoprofen Glucuronide => D-glucuronate + H+ + Ketoprofen (2-(3-Benzoylphenyl)Propionic Acid) | cytosol | - | 984240.3.2786_56.peg | -
Losartan-N1-glucuronide beta-glucuronidase | H2O + Losartan-N1-glucuronide => D-glucuronate + H+ + Losartan | cytosol | - | 984240.3.2786_56.peg | -
Losartan-M4 (glucuronide derivative) beta-glucuronidase | H2O + Losartan-M4 (glucuronide derivative) => D-glucuronate + H+ + Losartan-E3174/ losartan-M6 | cytosol | - | 984240.3.2786_56.peg | -
Losartan-N2-glucuronide / Losartan-M7 beta-glucuronidase | H2O + Losartan-N2-glucuronide / Losartan-M7 => D-glucuronate + H+ + Losartan | cytosol | - | 984240.3.2786_56.peg | -
Midazolam-glucuronide beta-glucuronidase | H2O + Midazolam-Glucuronide => D-glucuronate + H+ + Midazolam | cytosol | - | 984240.3.2786_56.peg | -
Midazolam Glucuronide beta-glucuronidase | H2O + Midazolam Glucuronide => D-glucuronate + Midazolam | cytosol | - | 984240.3.2786_56.peg | -
Misonidazole Glucuronide beta-glucuronidase | H2O + Misonidazole Glucuronide => D-glucuronate + Misonidazole | cytosol | - | 984240.3.2786_56.peg | -
Morphine 3-Glucuronide beta-glucuronidase | H2O + Morphine 3-Glucuronide => D-glucuronate + H+ + Morphine | cytosol | - | 984240.3.2786_56.peg | -
Morphine 6-Glucuronide beta-glucuronidase | H2O + Morphine 6-Glucuronide => D-glucuronate + H+ + Morphine | cytosol | - | 984240.3.2786_56.peg | -
Metronidazole Beta-D-Glucuronide beta-glucuronidase | H2O + Metronidazole Beta-D-Glucuronide => D-glucuronate + Metronidazole | cytosol | - | 984240.3.2786_56.peg | -
Nisoldipine (M5) Glucuronide beta-glucuronidase | H2O + Nisoldipine (M5) Glucuronide => D-glucuronate + H+ + Nisoldipine (M5) | cytosol | - | 984240.3.2786_56.peg | -
Norverapamil Glucuronide beta-glucuronidase | H2O + H+ + Norverapamil Glucuronide => D-glucuronate + Norverapamil | cytosol | - | 984240.3.2786_56.peg | -
beta-glucuronidase reaction product export Norverapamil, periplasmatic | Norverapamil [cytosol] => Norverapamil [periplasm] | several | - | - | -
Nitrazepam Microbiota nitroreduction, periplasmatic | 3 H+ [periplasm] + 3 NADPH [cytosol] + Nitrazepam, Benzalin, Neozepam [periplasm] <=> 7-Amino Nitrozepam [periplasm] + 2 H2O [periplasm] + 3 NADP+ [cytosol] | several | - | - | -
N-Hydroxylated Phenacetin Glucuronide beta-glucuronidase | N-Hydroxylated Phenacetin Glucuronide + H2O => N-Hydroxylated Phenacetin + D-glucuronate | cytosol | - | 984240.3.2786_56.peg | -
O-Desmethylepigalantamine Glucuronide beta-glucuronidase | H2O + O-Desmethylepigalantamine Glucuronide => D-glucuronate + O-Desmethylepigalantamine | cytosol | - | 984240.3.2786_56.peg | -
O-Desmethylgalantamine Glucuronide beta-glucuronidase | H2O + O-Desmethylgalantamine Glucuronide => D-glucuronate + O-Desmethylgalantamine | cytosol | - | 984240.3.2786_56.peg | -
Etravarine Monohydroxylated Glucuronide (M7) beta-glucuronidase | H2O + Etravarine Monohydroxylated Glucuronide (M7) => D-glucuronate + H+ + Etravarine Monohydroxylated (M1, M2, M3) | cytosol | - | 984240.3.2786_56.peg | -
Phenobarbital O-Glucuronide beta-glucuronidase | H2O + Phenobarbital O-Glucuronide => D-glucuronate + P-Hydroxyphenobarbital | cytosol | - | 984240.3.2786_56.peg | -
3-(3-Hydroxyphenyl)Propionate Glucuronide beta-glucuronidase | H2O + 3-(3-Hydroxyphenyl)Propionate Glucuronide => D-glucuronate + p-hydroxyphenylpropionic acid | cytosol | - | 984240.3.2786_56.peg | -
Phenacetin Glucuronide beta-glucuronidase | H2O + Phenacetin Glucuronide => N-Hydroxylated Phenacetin + D-glucuronate | cytosol | - | 984240.3.2786_56.peg | -
Probenecid Acyl Beta-D-Glucuronide beta-glucuronidase | H2O + Probenecid Acyl Beta-D-Glucuronide => D-glucuronate + H+ + Probenecid | cytosol | - | 984240.3.2786_56.peg | -
Prontosil Glucuronide beta-glucuronidase | H2O + Prontosil Glucuronide => D-glucuronate + Prontosil | cytosol | - | 984240.3.2786_56.peg | -
Propranolol Glucuronide beta-glucuronidase | H2O + Propranolol Glucuronide => D-glucuronate + Propranolol | cytosol | - | 984240.3.2786_56.peg | -
Paroxetine Mii Glucuronide beta-glucuronidase | H2O + Paroxetine Mii Glucuronide => D-glucuronate + H+ + Paroxetine Mii | cytosol | - | 984240.3.2786_56.peg | -
Paroxetine Mi Glucuronide beta-glucuronidase | H2O + Paroxetine Mi Glucuronide => D-glucuronate + H+ + Paroxetine Mi | cytosol | - | 984240.3.2786_56.peg | -
pitavastatin-glucuronide beta-glucuronidase | 2 H2O + pitavastatin-glucuronide => 2 D-glucuronate + 2 H+ + pitavastatin | cytosol | - | 984240.3.2786_56.peg | -
pravastatin glucuronide beta-glucuronidase | H2O + pravastatin glucuronide => D-glucuronate + pravastatin | cytosol | - | 984240.3.2786_56.peg | -
Lactam N-Glucuronide Of R406 beta-glucuronidase | H2O + Lactam N-Glucuronide Of R406 => D-glucuronate + H+ + R406 | cytosol | - | 984240.3.2786_56.peg | -
Glucuronide R529 beta-glucuronidase | H2O + Glucuronide R529 => D-glucuronate + H+ + R529 | cytosol | - | 984240.3.2786_56.peg | -
Regorafenib-glucuronide beta-glucuronidase | H2O + regorafenib-N-ß-glucuronide => D-glucuronate + H+ + Regorafenib | cytosol | - | 984240.3.2786_56.peg | -
Repaglinide Acyl-Beta-D-Glucuronide beta-glucuronidase | H2O + Repaglinide Acyl-Beta-D-Glucuronide => D-glucuronate + H+ + Repaglinide | cytosol | - | 984240.3.2786_56.peg | -
SKF 104557 Carbamyl Glucuronide beta-glucuronidase | H2O + SKF 104557 Carbamyl Glucuronide => CO2 + D-glucuronate + H+ + SKF 104557 (N-Despropyl Ropinirole) | cytosol | - | 984240.3.2786_56.peg | -
SKF 96990 Glucuronide beta-glucuronidase | H2O + SKF 96990 Glucuronide => D-glucuronate + SKF 96990 | cytosol | - | 984240.3.2786_56.peg | -
SKF 89124 Glucuronide beta-glucuronidase | H2O + SKF 89124 Glucuronide => D-glucuronate + Hydroxy Ropinirole | cytosol | - | 984240.3.2786_56.peg | -
rosuvastatin-glucuronide beta-glucuronidase | 2 H2O + rosuvastatin-glucuronide => 2 D-glucuronate + 2 H+ + rosuvastatin | cytosol | - | 984240.3.2786_56.peg | -
R-6-Hydroxywarfarin Glucuronate beta-glucuronidase | R-6-Hydroxywarfarin Glucuronate + H2O => R-6-Hydroxywarfarin + D-glucuronate + 2 H+ | cytosol | - | 984240.3.2786_56.peg | -
R-7-Hydroxy Warfarin Glucuronate beta-glucuronidase | R-7-Hydroxy Warfarin Glucuronate + H2O => R-7-Hydroxywarfarin + D-glucuronate + 2 H+ | cytosol | - | 984240.3.2786_56.peg | -
R-8-Hydroxywarfarin Glucuronate beta-glucuronidase | R-8-Hydroxywarfarin Glucuronate + H2O => R-8-Hydroxywarfarin + D-glucuronate + 2 H+ | cytosol | - | 984240.3.2786_56.peg | -
SCH 488128 beta-glucuronidase | H2O + SCH 488128 => Ezetimibe + D-glucuronate | cytosol | - | 984240.3.2786_56.peg | -
SCH 57871 Glucuronide beta-glucuronidase | H2O + SCH 57871 Glucuronide => D-glucuronate + SCH 57871 | cytosol | - | 984240.3.2786_56.peg | -
Selenate reductase (2-demethylmenaquinone), periplasmatic | 2-Demethylmenaquinol 8 [cytosol] + selenate [periplasm] => 2-Demethylmenaquinone 8 [cytosol] + H2O [periplasm] + selenite [periplasm] | several | - | - | -
Selenate reductase (Menaquinol), periplasmatic | Menaquinol 8 [cytosol] + selenate [periplasm] => H2O [periplasm] + Menaquinone 8 [cytosol] + selenite [periplasm] | several | - | - | -
Nw 1689 Acyl Glucuronide beta-glucuronidase | H2O + Nw 1689 Acyl Glucuronide => D-glucuronate + H+ + Nw 1689 (N-Dealkylated Safinamide) | cytosol | - | 984240.3.2786_56.peg | -
Sulfathiazole Glucuronide beta-glucuronidase | H2O + Sulfathiazole Glucuronide => D-glucuronate + Sulfathiazole | cytosol | - | 984240.3.2786_56.peg | -
simvastatin-acyl-glucuronide beta-glucuronidase | H2O + simvastatin-acyl-glucuronide => D-glucuronate + H+ + simvastatin dihydroxy acid form | cytosol | - | 984240.3.2786_56.peg | -
2-Sulfamoylacetylphenol Glucuronide beta-glucuronidase | H2O + 2-Sulfamoylacetylphenol Glucuronide => D-glucuronate + H+ + 2-Sulfamoylacetylphenol | cytosol | - | 984240.3.2786_56.peg | -
SN38 glucuronide beta-glucuronidase | H2O + SN38 glucuronide => D-glucuronate + H+ + SN-38 | cytosol | - | 984240.3.2786_56.peg | -
Sulfinpyrazone Glucuronide beta-glucuronidase | H2O + Sulfinpyrazone Glucuronide => D-glucuronate + Sulfinpyrazone | cytosol | - | 984240.3.2786_56.peg | -
Sulfinpyrazone Sulfone Glucuronide beta-glucuronidase | H2O + Sulfinpyrazone Sulfone Glucuronide => D-glucuronate + Sulfinpyrazone Sulfone | cytosol | - | 984240.3.2786_56.peg | -
Sitagliptin M3 (Ether Glucuronide Conjugate Of A Hydroxylated Derivative) beta-glucuronidase | H2O + Sitagliptin M3 (Ether Glucuronide Conjugate Of A Hydroxylated Derivative) => D-glucuronate + Sitagliptin | cytosol | - | 984240.3.2786_56.peg | -
Sitagliptin M4 (N-Carbomyl Glucuronide Conjugate) beta-glucuronidase | H2O + H+ + Sitagliptin M4 (N-Carbomyl Glucuronide Conjugate) => CO2 + D-glucuronate + Sitagliptin | cytosol | - | 984240.3.2786_56.peg | -
S-4-Hydroxywarfarin Glucuronate beta-glucuronidase | S-4-Hydroxywarfarin Glucuronate + H2O => S-4-Hydroxywarfarin + D-glucuronate + 2 H+ | cytosol | - | 984240.3.2786_56.peg | -
S-6-Hydroxywarfarin Glucuronate beta-glucuronidase | S-6-Hydroxywarfarin Glucuronate + H2O => S-6-Hydroxywarfarin + D-glucuronate + 2 H+ | cytosol | - | 984240.3.2786_56.peg | -
N-(2-Methyl-3-Chlorophenyl)-Anthranilic Acid beta-glucuronidase | H2O + N-(2-Methyl-3-Chlorophenyl)-Anthranilic Acid => D-glucuronate + H+ + Tolfenamic Acid | cytosol | - | 984240.3.2786_56.peg | -
Troglitazone Glucuronide beta-glucuronidase | H2O + Troglitazone Glucuronide => D-glucuronate + Troglitazone | cytosol | - | 984240.3.2786_56.peg | -
NAD(P) transhydrogenase, periplasmatic | 2 H+ [periplasm] + NADH [cytosol] + NADP+ [cytosol] => 2 H+ [cytosol] + NAD+ [cytosol] + NADPH [cytosol] | several | 1.6.1.1 | - | -
N-(2-Hydroxymethyl-3-Chlorophenyl)-Anthranilic Acid beta-glucuronidase | H2O + N-(2-Hydroxymethyl-3-Chlorophenyl)-Anthranilic Acid => D-glucuronate + H+ + Tolfenamic Acid 2 | cytosol | - | 984240.3.2786_56.peg | -
N-(2-Hydroxymethyl-3-Chloro-4-Hydroxyphenyl)-Anthranilic Acid beta-glucuronidase | H2O + N-(2-Hydroxymethyl-3-Chloro-4-Hydroxyphenyl)-Anthranilic Acid => D-glucuronate + H+ + Tolfenamic Acid 2A | cytosol | - | 984240.3.2786_56.peg | -
N-(2-Formyl-3-Chlorophenyl) Anthranilic Acid beta-glucuronidase | H2O + N-(2-Formyl-3-Chlorophenyl) Anthranilic Acid => D-glucuronate + H+ + Tolfenamic Acid 3 | cytosol | - | 984240.3.2786_56.peg | -
Tolfenamic Acid M4A beta-glucuronidase | H2O + Tolfenamic Acid M4A => D-glucuronate + H+ + Tolfenamic Acid 1A | cytosol | - | 984240.3.2786_56.peg | -
N-(2-Methyl-3- Chloro-4-Hydroxyphenyl)-Anthranilic Acid beta-glucuronidase | H2O + N-(2-Methyl-3- Chloro-4-Hydroxyphenyl)-Anthranilic Acid => D-glucuronate + H+ + Tolfenamic Acid 1A | cytosol | - | 984240.3.2786_56.peg | -
Tolfenamic Acid M5A beta-glucuronidase | H2O + Tolfenamic Acid M5A => D-glucuronate + Tolfenamic Acid 1B | cytosol | - | 984240.3.2786_56.peg | -
Tolfenamic Acid M5B beta-glucuronidase | H2O + Tolfenamic Acid M5B => D-glucuronate + N-(2-Methyl-3-Chloro-5-Hydroxyphenyl)-Anthranilic Acid | cytosol | - | 984240.3.2786_56.peg | -
N-(2-Methyl-3-Chloro-5-Hydroxyphenyl)-Anthranilic Acid beta-glucuronidase | H2O + N-(2-Methyl-3-Chloro-5-Hydroxyphenyl)-Anthranilic Acid => D-glucuronate + H+ + Tolfenamic Acid 1B | cytosol | - | 984240.3.2786_56.peg | -
N-(2-Carboxy-3-Chlorophenyl)-Anthranilic Acid beta-glucuronidase | H2O + N-(2-Carboxy-3-Chlorophenyl)-Anthranilic Acid => D-glucuronate + H+ + Tolfenamic Acid 4 | cytosol | - | 984240.3.2786_56.peg | -
N-(2-Methyl-3-Chloro-4-Metoxyphenyl)-Anthranilic Acid beta-glucuronidase | H2O + N-(2-Methyl-3-Chloro-4-Metoxyphenyl)-Anthranilic Acid => D-glucuronate + H+ + Tolfenamic Acid 1X | cytosol | - | 984240.3.2786_56.peg | -
Telmisartan Glucuronide beta-glucuronidase | H2O + Telmisartan Glucuronide => D-glucuronate + H+ + Telmisartan | cytosol | - | 984240.3.2786_56.peg | -
Tolcapone N-Acetyl Amino Glucuronide beta-glucuronidase | H2O + Tolcapone N-Acetyl Amino Glucuronide => D-glucuronate + Tolcapone N-Acetyl Amino Metabolite | cytosol | - | 984240.3.2786_56.peg | -
Tolcapone Amine Glucuronide beta-glucuronidase | H2O + Tolcapone Amine Glucuronide => D-glucuronate + Tolcapone Amine Derivative | cytosol | - | 984240.3.2786_56.peg | -
Tolcapone 3-Beta-D-Glucuronide beta-glucuronidase | H2O + Tolcapone 3-Beta-D-Glucuronide => D-glucuronate + Tolcapone | cytosol | - | 984240.3.2786_56.peg | -
Tempol 1-O-Glucuronide And 4-O-Glucoside beta-glucuronidase | H2O + Tempol 1-O-Glucuronide And 4-O-Glucoside => D-glucuronate + H+ + Tempol 4-O-Glucoside | cytosol | - | 984240.3.2786_56.peg | -
Tempol 4-O-Glucuronide beta-glucuronidase | H2O + Tempol 4-O-Glucuronide => D-glucuronate + H+ + Tempol Hydroxylamine | cytosol | - | 984240.3.2786_56.peg | -
thiomethyl-sulphoxide-acetaminophen-glucuronide beta-glucuronidase | H2O + thiomethyl-sulphoxide-acetaminophen-glucuronide => D-glucuronate + thiomethyl-sulphoxide-conjugate-acetaminophen | cytosol | - | 984240.3.2786_56.peg | -
Eltrombopag M3 (Glucuronide Conjugate) beta-glucuronidase | 2 S-Adenosyl-L-homocysteine + Eltrombopag M3 (Glucuronide Conjugate) + 4 H+ + 2 NADH => 2 S-Adenosyl-L-methionine + D-glucuronate + 2 NAD+ + Sb-611855 (Intermediate Of M3) | cytosol | - | 984240.3.2786_56.peg | -
glucuronide-conjugate of 3-methoxy-acetaminophen beta-glucuronidase | S-Adenosyl-L-methionine + glucuronide-conjugate of 3-methoxy-acetaminophen + H2O => 3-methoxy-acetaminophen + S-Adenosyl-L-homocysteine + D-glucuronate + H+ | cytosol | - | 984240.3.2786_56.peg | -

Genes: 984240.3.2786_56.peg, 984240.3.539_36.peg, 984240.3.3755_48.peg, 984240.3.1282.peg

Subsystem: Drug metabolism